Gut microbiome atlas model msp_1144c: Streptomycin biosynthesis
Organism: Bacteroidales bacterium M7 (metagenomic species pangenome msp_1144c)
7 reactions.
The model file names no subsystems; reactions are grouped by the subsystem or pathway that their identifiers have in BiGG, VMH, KEGG or MetaCyc, so a group may be only a fragment of its pathway.

reaction | equation | compartment | EC | gene rule | PMID
ATP:D-glucose 6-phosphotransferase | ATP + D-Glucose -> ADP + D-glucose-6-phosphate | cytosol | 2.7.1.1, 2.7.1.2 | - | -
myo-Inositol:NAD+ 2-oxidoreductase | NADH + H+ + 2-Inosose -> NAD + L-Inositol | cytosol | 1.1.1.18 | - | -
1D-myo-Inositol 3-phosphate phosphahydrolase | H2O + Inositol 3-phosphate -> Phosphate + H+ + L-Inositol | cytosol | 3.1.3.25 | - | -
dTTP:alpha-D-glucose-1-phosphate thymidylyltransferase | Glucose-1-phosphate + TTP <-> PPi + dTDPglucose | cytosol | 2.7.7.24, 2.7.7.33 | - | -
dTDPglucose 4,6-hydro-lyase | dTDPglucose -> H2O + dTDP-4-oxo-6-deoxy-D-glucose | cytosol | 4.2.1.46 | - | -
dTDP-4-dehydro-6-deoxy-D-glucose 3,5-epimerase | dTDP-4-oxo-6-deoxy-D-glucose <-> dTDP-4-oxo-L-rhamnose | cytosol | 5.1.3.13 | - | -
dTDP-6-deoxy-L-mannose:NADP+ 4-oxidoreductase | NADPH + H+ + dTDP-4-oxo-L-rhamnose -> NADP + dTDP-rhamnose | cytosol | 1.1.1.133 | - | -